alpha-Linolenic acid metabolism in Chlamydia trachomatis L1/1322/p2
Subsystem of Path2Models BMID000000142768, a genome-scale metabolic model of Chlamydia trachomatis L1/1322/p2. It holds 1 reaction and 1 gene.
The model assigns no subsystems; reactions are grouped by the KEGG pathway of their KEGG reaction, so a group may be only a fragment of its pathway. Arrows are two-way because the pipeline did not curate directions.

reaction | equation | compartment | EC | gene rule | PMID
R07902 | H2O + jasmonoyl-CoA <=> H(+) + CoA + (+)-7-iso-jasmonate | intracellular | 3.1.2.20, 3.2.1.- | MetaCyc_GJU4_566_MONOMER | -